Propanoate metabolism in Eubacterium plexicaudatum
Subsystem of 97253.0 (lanl/friendlyNets), a genome-scale metabolic model of Eubacterium plexicaudatum. It holds 5 reactions and 12 genes.
The model file names no subsystems; reactions are grouped by the subsystem or pathway that their identifiers have in BiGG, VMH, KEGG or MetaCyc, so a group may be only a fragment of its pathway.

1. (S)-methylmalonyl-CoA carboxy-lyase (propanoyl-CoA-forming), EC 4.1.1.41, 4.1.1.94, 7.2.4.3
   H+ + D-methylmalonyl-CoA => CO2 + Propionyl-CoA  (cytosol)
   Genes: KAI4447587.1 or KAI4447586.1 or KAI4447590.1

2. propanoyl-CoA:formate C-propanoyltransferase, EC 2.3.1.-, 2.3.1.54
   CoA + 2-Oxobutyrate <=> Formate + Propionyl-CoA  (cytosol)
   Genes: KAI4448764.1

3. propanoyl-CoA:phosphate propanoyltransferase, EC 2.3.1.-, 2.3.1.222, 2.3.1.8
   Phosphate + Propionyl-CoA <=> Propionyl phosphate + CoA  (cytosol)
   Genes: KAI4451414.1 or KAI4448685.1

4. glycerone-phosphate phosphate-lyase (methylglyoxal-forming), EC 4.2.3.3
   Glycerone-phosphate => 2-Oxopropanal + Phosphate  (cytosol)
   Genes: KAI4447334.1

5. 2-oxobutanoate:ferredoxin 2-oxidoreductase (CoA-propanoylating), EC 1.2.7.1, 1.2.7.2
   CoA + 2-Oxobutyrate + 2 Oxidizedferredoxin => CO2 + H+ + Propionyl-CoA + 2 Reducedferredoxin  (cytosol)
   Genes: KAI4445704.1 or KAI4445708.1 or KAI4445707.1 or KAI4445705.1 or KAI4445706.1

Genes: KAI4447587.1, KAI4447586.1, KAI4447590.1, KAI4448764.1, KAI4447334.1, KAI4451414.1, KAI4448685.1, KAI4445704.1, KAI4445708.1, KAI4445707.1, KAI4445705.1, KAI4445706.1